Methionine and cysteine metabolism in Bacillus atrophaeus ATCC 9372 1
Subsystem of AGORA2 Bacillus atrophaeus ATCC 9372 1, a genome-scale metabolic model of Bacillus atrophaeus ATCC 9372 1, version 2.01. It holds 34 reactions and 54 genes.

reaction | equation | compartment | EC | gene rule | PMID
D-cysteine desulfhydrase | D-Cysteine + H2O → Hydrogen sulfide + Ammonium + Pyruvate | cytosol | 4.4.1.15 | WP_003327639.1 or BATRMS_RS08380 | -
cysteine synthase | O-Acetyl-L-serine + Hydrogen sulfide → Acetate + L-cysteine + H+ | cytosol | 2.5.1.47 | 903520.3.3509_8.peg or 903520.3.4002_5.peg or 903520.3.719_5.peg | -
O-Acetyl-L-homoserine acetate-lyase | O-Acetyl-L-homoserine + Reduced thioredoxin + thiosulfate(2-) ⇌ Acetate + H+ + L-homocysteine + Sulfite + Oxidized thioredoxin | cytosol | 2.5.1.49 | BATRMS_RS07915 | -
cysteine synthase (Thiosulfate) | O-Acetyl-L-serine + Reduced thioredoxin + thiosulfate(2-) ⇌ Acetate + L-cysteine + H+ + Sulfite + Oxidized thioredoxin | cytosol | 2.5.1.47 | WP_003325337.1 or BATRMS_RS18870 or BATRMS_RS03375 | -
Cysteine Desulfhydrase | L-cysteine + H2O → Hydrogen sulfide + Ammonium + Pyruvate | cytosol | 4.4.1.1 | BATRMS_RS16440 or (WP_003327181.1 or BATRMS_RS07910 or BATRMS_RS17895) | -
O-Acetyl-L-homoserine succinate-lyase (adding cysteine) | O-Acetyl-L-homoserine + L-cysteine → Acetate + L-cystathionine + H+ | cytosol | 2.5.1.48 | 903520.3.1683.peg | -
Cystathionine G-Lyase | L-cystathionine + H2O → 2-Oxobutanoate + L-cysteine + Ammonium | cytosol | 4.4.1.1 | BATRMS_RS16440 | -
O-succinylhomoserine lyase (elimination), reversible | H2O + O-Succinyl-L-homoserine ⇌ 2-Oxobutanoate + H+ + Ammonium + Succinate | cytosol | 4.2.99.9 | AAHT65_RS20570 [WP_003325338.1] or WP_003327529.1 or BATRMS_RS07915 or WP_003327530.1 | -
O-succinylhomoserine lyase reversible | L-cysteine + O-Succinyl-L-homoserine ⇌ L-cystathionine + H+ + Succinate | cytosol | 4.2.99.9 | BATRMS_RS07915 or WP_003327530.1 or AAHT65_RS20570 [WP_003325338.1] or WP_003327529.1 | -
cystathionine b-lyase | L-cystathionine + H2O → L-homocysteine + Ammonium + Pyruvate | cytosol | 4.4.1.8 | 903520.3.1682_18.peg | -
Adenosylhomocysteinase | S-Adenosyl-L-homocysteine + H2O ⇌ Adenosine + L-homocysteine | cytosol | 3.3.1.1 | WP_003327129.1 or WP_003327145.1 or AAHT65_RS06580 [WP_003328096.1] or WP_003325058.1 or WP_003326602.1 | -
Cystathionine Beta-Synthase | L-homocysteine + L-serine → L-cystathionine + H2O | cytosol | 4.2.1.22 | 903520.3.3509_8.peg or 903520.3.4002_5.peg or 903520.3.719_5.peg | -
homocysteine S-methyltransferase | S-Adenosyl-L-methionine + L-homocysteine → S-Adenosyl-L-homocysteine + H+ + L-methionine | cytosol | 2.1.1.10 | 903520.3.2646.peg | -
Methyltransferase | 5 Methyltetrahydropteroyltri L glutamate + S-Adenosyl-L-homocysteine + H+ ⇌ S-Adenosyl-L-methionine + Tetrahydropteroyltri L glutamate | cytosol | 2.1.1.- | BATRMS_RS07260 or WP_003326294.1 | -
S-Adenosyl-L-methionine DNA cytosine-5--methyltransferase | S-Adenosyl-L-methionine + DNA cytosine → S-Adenosyl-L-homocysteine + DNA 5-methylcytosine + H+ | cytosol | - | BATRMS_RS16455 | -
S-adenosylhomocysteine nucleosidase reversible | S-Adenosyl-L-homocysteine + H2O ⇌ Adenine + S-Ribosyl-L-homocysteine | cytosol | 3.2.2.9 | BATRMS_RS16450 and BATRMS_RS16450 | -
S-ribosylhomocysteine cleavage enzyme | S-Ribosyl-L-homocysteine → 4,5-dihydroxy-2,3-pentanedione + L-homocysteine | cytosol | 4.4.1.21 | BATRMS_RS03055 or AAHT65_RS00955 [WP_003324940.1] | -
Homocysteine Methyltransferase | L-homocysteine + S-Methyl-L-methionine → H+ + 2 L-methionine | cytosol | 2.1.1.10 | BATRMS_RS12400 or WP_003327952.1 | -
Methionine Adenosyltransferase | ATP + H2O + L-methionine → S-Adenosyl-L-methionine + phosphate + Diphosphate | cytosol | 2.5.1.6 | BATRMS_RS03120 | -
S-adenosyl-L-methionine:S-adenosyl-L-methionine 3-amino-3-carboxypropyltransferase | 3 S-Adenosyl-L-methionine ⇌ 3 5-Methylthioadenosine + 4 H+ + Nicotianamine | cytosol | - | WP_003325337.1 or BATRMS_RS18870 or BATRMS_RS03375 | -
L-methionine-S-oxide reductase, reversible | L-Methionine Sulfoxide + Reduced thioredoxin ⇌ H2O + L-methionine + Oxidized thioredoxin | cytosol | 1.8.4.13, 1.8.4.14 | BATRMS_RS13890 | -
5 methyltetrahydropteroyltriglutamate homocysteine S methyltransferase | 5 Methyltetrahydropteroyltri L glutamate + L-homocysteine → L-methionine + Tetrahydropteroyltri L glutamate | cytosol | 2.1.1.14 | 903520.3.1540_18.peg or 903520.3.39_20.peg or 903520.3.40_20.peg | -
3-Mercaptopyruvate:Cyanide Sulfurtransferase | 3-mercaptopyruvate + Sulfite → Pyruvate + thiosulfate(2-) | cytosol | 2.8.1.2 | BATRMS_RS03280 | -
2-Hydroxy-3-keto-5-methylthiopentenyl-1-phosphate isomerase | 2-Hydroxy-3-keto-5-methylthiopentenyl-1-phosphate → 2,3-diketo-5-methylthio-1-phosphopentane | cytosol | 5.3.2.5 | WP_003327322.1 or BATRMS_RS07050 | -
Acireductone Synthase (Homo Sapiens) | 2,3-diketo-5-methylthio-1-phosphopentane + H2O → 1,2-Dihydroxy-5-(Methylthio)Pent-1-En-3-One + H+ + phosphate | cytosol | - | WP_003327321.1 or BATRMS_RS07045 | -
Acireductone Dixoygenase 1 (Homo Sapiens) | 1,2-Dihydroxy-5-(Methylthio)Pent-1-En-3-One + O2 → 2-keto-4-methylthiobutyrate + Formate + H+ | cytosol | - | BATRMS_RS07035 | -
2-keto-4-methylthiobutyrate transamination | 2-keto-4-methylthiobutyrate + L-glutamate → 2-Oxoglutarate + L-methionine | cytosol | 2.6.1.5, 2.6.1.57 | BATRMS_RS07055 | -
homoserine O-trans-acetylase | Acetyl-CoA + L-homoserine ⇌ O-Acetyl-L-homoserine + CoA | cytosol | 2.3.1.31 | 903520.3.2412.peg | -
homoserine O-succinyltransferase | L-homoserine + Succinyl-CoA → CoA + O-Succinyl-L-homoserine | cytosol | 2.3.1.46 | 903520.3.3013.peg | -
3-Mercaptolactate:NAD+ Oxidoreductase | 3-Mercaptolactate + NAD+ ⇌ H+ + 3-mercaptopyruvate + NADH | cytosol | 1.1.1.27 | WP_003328025.1 or BATRMS_RS12705 | -
3-Mercaptopyruvate Sulfurtransferase | hydrogen cyanide + 3-mercaptopyruvate → H+ + Pyruvate + thiocyanate | cytosol | 2.8.1.2 | BATRMS_RS03280 | -
RE3009C | Phosphoadenosine phosphosulfate + Reduced thioredoxin → 2 H+ + adenosine 3,5-bismonophosphate(4-) + Sulfite + Oxidized thioredoxin | cytosol | - | (BATRMS_RS08390 or BATRMS_RS06050) and (BATRMS_RS08390 or BATRMS_RS06050) | -
Serine acetyltransferase (EC 2.3.1.30) | Acetyl-CoA + L-serine → O-Acetyl-L-serine + CoA | cytosol | 2.3.1.30 | 903520.3.1424_3.peg or 903520.3.3888_1.peg | -
L-Serine Ammonia-Lyase Ec:4.3.1.17 | L-serine → Ammonium + Pyruvate | cytosol | 4.3.1.17 | BATRMS_RS05910 and BATRMS_RS05905 | -

Genes: BATRMS_RS07260, WP_003326294.1, WP_003327129.1, WP_003327145.1, AAHT65_RS06580, WP_003325058.1, WP_003326602.1, BATRMS_RS16450, BATRMS_RS07915, BATRMS_RS16455, WP_003325337.1, BATRMS_RS18870, BATRMS_RS03375, WP_003327639.1, BATRMS_RS08380, BATRMS_RS16440, WP_003327181.1, BATRMS_RS07910, BATRMS_RS17895, 903520.3.3509_8.peg, 903520.3.4002_5.peg, 903520.3.719_5.peg, 903520.3.1682_18.peg, BATRMS_RS07035, WP_003327321.1, BATRMS_RS07045, 903520.3.2646.peg, BATRMS_RS12400, WP_003327952.1, WP_003327322.1, BATRMS_RS07050, BATRMS_RS03280, 903520.3.2412.peg, 903520.3.3013.peg, WP_003328025.1, BATRMS_RS12705, BATRMS_RS03120, 903520.3.1683.peg, BATRMS_RS13890, 903520.3.1540_18.peg, 903520.3.39_20.peg, 903520.3.40_20.peg, BATRMS_RS08390, BATRMS_RS06050, BATRMS_RS03055, AAHT65_RS00955, 903520.3.1424_3.peg, 903520.3.3888_1.peg, WP_003327530.1, AAHT65_RS20570, WP_003327529.1, BATRMS_RS07055, BATRMS_RS05910, BATRMS_RS05905